# De Novo Triacylglycerol Biosynthesis TG(20:0/i-24:0/i-17:0) (SMP0160089)

Organism: Bos taurus
Category: Metabolite Pathway / Metabolic
Propagated by homology from SMP0034411

## Reactions among these elements
1. Dihydroxyacetone phosphate + NADH => Glycerol 3-phosphate + NAD; catalysed by Glycerol-3-phosphate dehydrogenase [NAD(+)], cytoplasmic (GPD1)
2. Eicosanoyl-CoA + Glycerol 3-phosphate => Coenzyme A + LysoPA(20:0/0:0); catalysed by Glycerol-3-phosphate acyltransferase (GNPAT)
3. LysoPA(20:0/0:0) + Isotetracosanoyl-CoA => Coenzyme A + PA(20:0/i-24:0); catalysed by 1-Acyl-sn-glycerol-3-phosphate acyltransferase (AGPAT1)
4. PA(20:0/i-24:0) + Water => DG(20:0/i-24:0/0:0) + Phosphate; catalysed by Phosphatidate phosphatase
5. DG(20:0/i-24:0/0:0) + Isoheptadecanoyl-CoA => TG(20:0/i-24:0/i-17:0) + Coenzyme A; catalysed by Diacylglycerol O-acyltransferase

## Proteins
Glycerol-3-phosphate dehydrogenase [NAD(+)], cytoplasmic (GPD1, Q5EA88)

## Metabolites
Coenzyme A; DG(20:0/i-24:0/0:0); Dihydroxyacetone phosphate; Eicosanoyl-CoA; Glycerol 3-phosphate; Hydrogen Ion; Isoheptadecanoyl-CoA; Isotetracosanoyl-CoA; LysoPA(20:0/0:0); NAD; NADH; PA(20:0/i-24:0); Phosphate; TG(20:0/i-24:0/i-17:0); Water

## Summary
A triglyceride (TG, triacylglycerol, TAG, or triacylglyceride) is an ester derived from glycerol and three fatty acids. Triglycerides are the main constituents of body fat in humans and other animals, as well as vegetable fat. They are also present in the blood to enable the bidirectional transference of adipose fat and blood glucose from the liver, and are a major component of human skin oils. (Wikipedia) De novo biosynthesis of triglycerides is also known as the phosphatidic acid pathway, and it is mainly associated with the liver and adipose tissue. All membrane-localized enzymes are coloured dark green in the image. First, dihydroxyacetone phosphate (or glycerone phosphate) from glycolysis is used by the cytosolic enzyme glycerol-3-phosphate dehydrogenase [NAD(+)] to synthesize sn-glycerol 3-phosphate. Second, the mitochondrial outer membrane enzyme glycerol-3-phosphate acyltransferase esterifies an acyl-group to the sn-1 position of sn-glycerol 3-phosphate to form 1-acyl-sn-glycerol 3-phosphate (lysophosphatidic acid or LPA). The next three steps are localized to the endoplasmic reticulum membrane. The enzyme 1-acyl-sn-glycerol-3-phosphate acyltransferase converts LPA into phosphatidic acid (1,2-diacyl-sn-glycerol 3-phosphate) by esterifying an acyl-group to the sn-2 position of the glycerol backbone. Next, magnesium-dependent phosphatidate phosphatase catalyzes the conversion of phosphatidic acid into diacylglycerol. Last, the enzyme diacylglycerol O-acyltransferase synthesizes triacylglycerol from diacylglycerol and a fatty acyl-CoA.

## References
PMID 16305752, PMID 16276094, PMID 11860120, PMID 19393038, PMID 11827942, PMID 12077321